One subsystem of AGORA2 Staphylococcus aureus subsp aureus MRGR3, a genome-scale metabolic model of Staphylococcus aureus subsp aureus MRGR3, version 2.01: 12 reactions and 3 genes.

reaction | equation | compartment | EC | gene rule | PMID
Cobinamide adenyltransferase | ATP + Cobinamide + H+ <=> Adenosyl cobinamide + triphosphate(5-) | cytosol | 2.5.1.17 | - | -
Adenosyl cobinamide kinase | Adenosyl cobinamide + ATP => Adenosyl cobinamide phosphate + ADP + H+ | cytosol | 2.7.1.156 | - | -
Adenosyl cobinamide phosphate guanyltransferase | Adenosyl cobinamide phosphate + GTP + H+ => Adenosine-GDP-cobinamide + Diphosphate | cytosol | 2.7.1.156 | - | -
Adenosylcobalamin 5-phosphate synthase | Adenosine-GDP-cobinamide + N1-(alpha-D-ribosyl)-5,6-dimethylbenzimidazole => Adenosylcobalamin + GMP + H+ | cytosol | 3.1.3.73 | - | -
cob(I)alamin adenosyltransferase | ATP + Cob(I)alamin + H+ <=> Adenosylcobalamin + triphosphate(5-) | cytosol | 2.5.1.17 | - | -
Oxygen Independent coproporphyrinogen-III oxidase | 2 S-Adenosyl-L-methionine + Coproporphyrinogen III => 2 CO2 + 2 5-Deoxyadenosine + 2 L-methionine + Protoporphyrinogen IX | cytosol | 1.3.99.22 | - | -
protoporphyrinogen oxidase (anaerobic) | 3 Fumarate + Protoporphyrinogen IX => Protoporphyrin + 3 Succinate | cytosol | 1.3.3.4 | - | -
alpha-ribazole 5-phosphate phosphatase | N1-(5-Phospho-alpha-D-ribosyl)-5,6-dimethylbenzimidazole + H2O => phosphate + N1-(alpha-D-ribosyl)-5,6-dimethylbenzimidazole | cytosol | 3.1.3.- | - | -
S adenosyl L methionine uroporphyrinogen III C methyltransferase | S-Adenosyl-L-methionine + Uroporphyrinogen III <=> S-Adenosyl-L-homocysteine + H+ + Precorrin 1 | cytosol | - | MRGR3_RS15275 | -
S adenosyl L methionine precorrin 1 C methyltransferase | S-Adenosyl-L-methionine + Precorrin 1 <=> S-Adenosyl-L-homocysteine + dihydrosirohydrochlorin | cytosol | - | MRGR3_RS15275 | -
sirohydrochlorin dehydrogenase (NAD) | dihydrosirohydrochlorin + NAD+ => H+ + NADH + sirohydrochlorin | cytosol | 1.3.1.76, 2.1.1.107 | 1137133.3.1078_1.peg or 1137133.3.2168_2.peg | -
sirohydrochlorin ferrochelatase | Fe2+ + sirohydrochlorin => 3 H+ + Siroheme | cytosol | 2.1.1.107, 1.3.1.76, 4.99.1.4 | - | -

Subsystem: Vitamin B12 metabolism